Pentose phosphate pathway in Escherichia coli str. K-12 substr. MG1655
Subsystem of model_glucose_p_val_ethanol (bioasp/seed2lp), a genome-scale metabolic model of Escherichia coli str. K-12 substr. MG1655. It holds 12 reactions and 15 genes.
The model file names no subsystems; reactions are grouped by the subsystem or pathway that their identifiers have in BiGG, VMH, KEGG or MetaCyc, so a group may be only a fragment of its pathway.

reaction | equation | compartment | EC | gene rule | PMID
G6PDH2r: Glucose 6-phosphate dehydrogenase | D-Glucose 6-phosphate + NADP+ <-> 6-phospho-D-glucono-1,5-lactone + H+ + NADPH | cytosol | 1.1.1.363, 1.1.1.49 | zwf [b1852] | -
PGL: 6-phosphogluconolactonase | 6-phospho-D-glucono-1,5-lactone + H2O -> 6-Phospho-D-gluconate + H+ | cytosol | 3.1.1.31 | pgl [b0767] | -
EDD: 6-phosphogluconate dehydratase | 6-Phospho-D-gluconate -> 2-Dehydro-3-deoxy-D-gluconate 6-phosphate + H2O | cytosol | 4.2.1.12 | edd [b1851] | -
EDA: 2-dehydro-3-deoxy-phosphogluconate aldolase | 2-Dehydro-3-deoxy-D-gluconate 6-phosphate -> Glyceraldehyde 3-phosphate + Pyruvate | cytosol | 4.1.2.14, 4.1.2.55 | eda [b1850] | -
TKT1: Transketolase | Alpha-D-Ribose 5-phosphate + D-Xylulose 5-phosphate <-> Glyceraldehyde 3-phosphate + Sedoheptulose 7-phosphate | cytosol | 2.2.1.1 | tktA [b2935] or tktB [b2465] | -
TKT2: Transketolase | D-Erythrose 4-phosphate + D-Xylulose 5-phosphate <-> D-Fructose 6-phosphate + Glyceraldehyde 3-phosphate | cytosol | 2.2.1.1 | tktA [b2935] or tktB [b2465] | -
TALA: Transaldolase | Glyceraldehyde 3-phosphate + Sedoheptulose 7-phosphate <-> D-Erythrose 4-phosphate + D-Fructose 6-phosphate | cytosol | 2.2.1.2 | talA [b2464] or talB [b0008] | -
FBA3: Sedoheptulose 1,7-bisphosphate D-glyceraldehyde-3-phosphate-lyase | Sedoheptulose 1,7-bisphosphate <-> Dihydroxyacetone phosphate + D-Erythrose 4-phosphate | cytosol | 4.1.2.13 | fbaA [b2925] | -
PFK_3: Phosphofructokinase (s7p) | ATP + Sedoheptulose 7-phosphate -> ADP + H+ + Sedoheptulose 1,7-bisphosphate | cytosol | 2.7.1.11 | pfkA [b3916] | -
GND: Phosphogluconate dehydrogenase | 6-Phospho-D-gluconate + NADP+ -> CO2 + NADPH + D-Ribulose 5-phosphate | cytosol | 1.1.1.44, 1.1.1.351 | gnd [b2029] | -
RPE: Ribulose 5-phosphate 3-epimerase | D-Ribulose 5-phosphate <-> D-Xylulose 5-phosphate | cytosol | 5.1.3.1 | sgcE [b4301] or rpe [b3386] | -
RPI: Ribose-5-phosphate isomerase | Alpha-D-Ribose 5-phosphate <-> D-Ribulose 5-phosphate | cytosol | 5.3.1.6 | rpiA [b2914] or rpiB [b4090] | -

Genes: eda, edd, fbaA, zwf, gnd, pgl, pfkA, sgcE, rpe, rpiA, rpiB, tktA, tktB, talA, talB